Cardiolipin Biosynthesis CL(16:0/i-17:0/18:0/a-21:0) (SMP0208746)

Organism: Homo sapiens
Category: Metabolic

Description:
Cardiolipin (CL) is an important component of the inner mitochondrial membrane where it constitutes about 20% of the total lipid composition. It is essential for the optimal function of numerous enzymes that are involved in mitochondrial energy metabolism (Wikipedia). Cardiolipin biosynthesis occurs mainly in the mitochondria, but there also exists an alternative synthesis route for CDP-diacylglycerol that takes place in the endoplasmic reticulum. This second route may supplement this pathway. All membrane-localized enzymes are coloured dark green in the image. First, dihydroxyacetone phosphate (or glycerone phosphate) from glycolysis is used by the cytosolic enzyme glycerol-3-phosphate dehydrogenase [NAD(+)] to synthesize sn-glycerol 3-phosphate. Second, the mitochondrial outer membrane enzyme glycerol-3-phosphate acyltransferase esterifies an acyl-group to the sn-1 position of sn-glycerol 3-phosphate to form 1-acyl-sn-glycerol 3-phosphate (lysophosphatidic acid or LPA). Third, the enzyme 1-acyl-sn-glycerol-3-phosphate acyltransferase converts LPA into phosphatidic acid (PA or 1,2-diacyl-sn-glycerol 3-phosphate) by esterifying an acyl-group to the sn-2 position of the glycerol backbone. PA is then transferred to the inner mitochondrial membrane to continue cardiolipin synthesis. Fourth, magnesium-dependent phosphatidate cytidylyltransferase catalyzes the conversion of PA into CDP-diacylglycerol. Fifth, CDP-diacylglycerol--glycerol-3-phosphate 3-phosphatidyltransferase synthesizes phosphatidylglycerophosphate (PGP). Sixth, phosphatidylglycerophosphatase and protein-tyrosine phosphatase dephosphorylates PGP to form phosphatidylglycerol (PG). Last, cardiolipin synthase catalyzes the synthesis of cardiolipin by transferring a phosphatidyl group from a second CDP-diacylglycerol to PG. It requires a divalent metal cation cofactor.

References:
PMID 16678169, PMID 21173190, PMID 22409430, PMID 18238778, PMID 16460752, PMID 24549054, PMID 7772607, PMID 14702039, PMID 17974005